Amino sugar and nucleotide sugar metabolism in Streptococcus equi subsp. zooepidemicus (strain MGCS10565)
Subsystem of Path2Models BMID000000142049, a genome-scale metabolic model of Streptococcus equi subsp. zooepidemicus (strain MGCS10565). It holds 29 reactions and 40 genes.
The model assigns no subsystems; reactions are grouped by the KEGG pathway of their KEGG reaction, so a group may be only a fragment of its pathway. Arrows are two-way because the pipeline did not curate directions.

1. UDP-glucose 4-epimerase (MNXR55998_i), EC 5.1.3.2
   UDP-D-glucose(2-) <=> UDP-alpha-D-galactose  (intracellular)
   Genes: Sez_0850 or Sez_1743
   KEGG R00291

2. UDP-glucose:alpha-D-galactose-1-phosphate uridylyltransferase (MNXR56013_i), EC 2.7.7.12
   alpha-D-galactose 1-phosphate(2-) + UDP-D-glucose(2-) <=> alpha-D-glucose 1-phosphate(2-) + UDP-alpha-D-galactose  (intracellular)
   Genes: Sez_1742
   KEGG R00955

3. alpha-D-Glucose 1-phosphate 1,6-phosphomutase (MNXR34277_i), EC 5.4.2.10, 5.4.2.2, 5.4.2.5, 5.4.2.6, 5.4.2.8
   alpha-D-glucose 6-phosphate(2-) <=> alpha-D-glucose 1-phosphate(2-)  (intracellular)
   Genes: Sez_0941
   KEGG R00959

4. UTP:alpha-D-glucose-1-phosphate uridylyltransferase (MNXR37123_i), EC 2.7.7.9
   H(+) + diphosphate(3-) + UDP-D-glucose(2-) <=> H(+) + UTP (3-) + alpha-D-glucose 1-phosphate(2-)  (intracellular)
   Genes: Sez_0201 or Sez_0216
   KEGG R00289

5. ATP:alpha-D-glucose-1-phosphate adenylyltransferase (MNXR33815_i), EC 2.7.7.27
   H(+) + ATP + alpha-D-glucose 1-phosphate(2-) <=> diphosphate(3-) + ADP-D-glucose  (intracellular)
   Genes: Sez_0788 or Sez_0789
   KEGG R00948

6. UTP:N-acetyl-alpha-D-glucosamine-1-phosphate uridylyltransferase (MNXR5200_i), EC 2.7.7.23
   H(+) + diphosphate(3-) + UDP-N-acetyl-alpha-D-glucosamine(2-) <=> H(+) + UTP (3-) + N-acetyl-alpha-D-glucosamine 1-phosphate(2-)  (intracellular)
   Genes: Sez_0202 or Sez_1474
   KEGG R00416

7. Acetyl-CoA:D-glucosamine-1-phosphate N-acetyltransferase (MNXR2417_i), EC 2.3.1.157
   H(+) + CoA + N-acetyl-alpha-D-glucosamine 1-phosphate(2-) <=> acetyl-CoA(4-) + alpha-D-glucosamine 1-phosphate(1-)  (intracellular)
   Genes: Sez_0202 or Sez_1474
   KEGG R05332

8. acetyl-CoA:D-glucosamine-6-phosphate N-acetyltransferase (MNXR375_i), EC 2.3.1.4
   H(+) + CoA + N-acetyl-D-glucosamine 6-phosphate <=> acetyl-CoA(4-) + 2-ammonio-2-deoxy-D-glucopyranose 6-phosphate(1-)  (intracellular)
   Genes: Sez_0477
   KEGG R02058

9. L-glutamine:D-fructose-6-phosphate isomerase (deaminating) (MNXR37162_i), EC 2.6.1.16
   L-glutamine zwitterion + beta-D-fructofuranose 6-phosphate(2-) <=> 2-ammonio-2-deoxy-D-glucopyranose 6-phosphate(1-) + L-glutamate  (intracellular)
   Genes: Sez_0884 or Sez_0658
   KEGG R00768

10. D-glucosamine-6-phosphate aminohydrolase (ketol isomerizing) (MNXR37125_i), EC 3.5.99.6
   H2O + 2-ammonio-2-deoxy-D-glucopyranose 6-phosphate(1-) <=> NH4(+) + beta-D-fructofuranose 6-phosphate(2-)  (intracellular)
   Genes: Sez_0658 or Sez_0884
   KEGG R00765

11. alpha-D-Glucose 6-phosphate ketol-isomerase (MNXR35757_i), EC 5.3.1.9
   beta-D-fructofuranose 6-phosphate(2-) <=> alpha-D-glucose 6-phosphate(2-)  (intracellular)
   Genes: Sez_0203
   KEGG R02740

12. Protein-N(pai)-phosphohistidine:sugar N(pai)-phosphotransferase (MNXR15133_i), EC 2.7.1.69
   2 H(+) + alpha-D-glucose 6-phosphate(2-) + Protein histidine <=> D-glucopyranose + Protein N(pi)-phospho-L-histidine  (intracellular)
   Genes: Sez_0242 or Sez_0243 or Sez_1783
   KEGG R02738

13. Protein-N(pai)-phosphohistidine:sugar N(pai)-phosphotransferase (MNXR15097_i), EC 2.7.1.69
   2 H(+) + D-mannopyranose 6-phosphate(2-) + Protein histidine <=> D-mannopyranose + Protein N(pi)-phospho-L-histidine  (intracellular)
   Genes: Sez_0421 or Sez_0422 or Sez_0423 or Sez_0742 or Sez_0743 or Sez_0744 or Sez_0745 or Sez_1184 or Sez_1185 or Sez_1186 or Sez_1187
   KEGG R02630

14. Protein-N(pai)-phosphohistidine:sugar N(pai)-phosphotransferase (MNXR18215_i), EC 2.7.1.69
   2 H(+) + N-acetyl-beta-muramate 6-phosphate + Protein histidine <=> N-acetylmuramate + Protein N(pi)-phospho-L-histidine  (intracellular)
   Genes: Sez_0243 or Sez_1783
   KEGG R08559

15. ATP:D-mannose 6-phosphotransferase (MNXR2949_i), EC 2.7.1.1, 2.7.1.7
   H(+) + D-mannopyranose 6-phosphate(2-) + ADP <=> D-mannopyranose + ATP  (intracellular)
   Genes: Sez_0421 or Sez_0422 or Sez_0423 or Sez_0742 or Sez_0743 or Sez_0744 or Sez_0745 or Sez_1184 or Sez_1185 or Sez_1186 or Sez_1187
   KEGG R01326

16. ATP:alpha-D-glucose 6-phosphotransferase (MNXR14890_i), EC 2.7.1.1, 2.7.1.2
   H(+) + alpha-D-glucose 6-phosphate(2-) + ADP <=> ATP + alpha-D-glucose  (intracellular)
   Genes: Sez_0587
   KEGG R01786

17. Polyphosphate:D-glucose 6-phosphotransferase (MNXR14977_i), EC 2.7.1.63
   an oligophosphate + alpha-D-glucose <=> an oligophosphate + alpha-D-glucose 6-phosphate(2-)  (intracellular)
   Genes: Sez_0587
   KEGG R02189

18. ATP:D-fructose 6-phosphotransferase (MNXR35952_i), EC 2.7.1.1, 2.7.1.4
   H(+) + ADP + beta-D-fructofuranose 6-phosphate(2-) <=> beta-D-fructofuranose + ATP  (intracellular)
   Genes: Sez_0365
   KEGG R00760, R00867

19. D-mannose-6-phosphate aldose-ketose-isomerase (MNXR35641_i), EC 5.3.1.8
   beta-D-fructofuranose 6-phosphate(2-) <=> D-mannopyranose 6-phosphate(2-)  (intracellular)
   Genes: Sez_0366
   KEGG R00772, R01819

20. N-Acetyl-D-glucosamine-6-phosphate amidohydrolase (MNXR542_i), EC 3.5.1.25
   H2O + N-acetyl-D-glucosamine 6-phosphate <=> acetate + 2-ammonio-2-deoxy-D-glucopyranose 6-phosphate(1-)  (intracellular)
   Genes: Sez_0477
   KEGG R02059

21. D-Glucosamine 1-phosphate 1,6-phosphomutase (MNXR4183_i), EC 5.4.2.10, 5.4.2.2
   alpha-D-glucosamine 1-phosphate(1-) <=> 2-ammonio-2-deoxy-D-glucopyranose 6-phosphate(1-)  (intracellular)
   Genes: Sez_1211
   KEGG R02060

22. UTP:alpha-D-galactose-1-phosphate uridylyltransferase (MNXR55540_i), EC 2.7.7.10
   H(+) + diphosphate(3-) + UDP-alpha-D-galactose <=> H(+) + UTP (3-) + alpha-D-galactose 1-phosphate(2-)  (intracellular)
   Genes: Sez_1742
   KEGG R00502

23. ATP:D-galactose 1-phosphotransferase (MNXR32659_i), EC 2.7.1.6
   H(+) + alpha-D-galactose 1-phosphate(2-) + ADP <=> ATP + D-galactopyranose  (intracellular)
   Genes: Sez_1741
   KEGG R01092

24. Phosphoenolpyruvate:UDP-N-acetyl-D-glucosamine 1-carboxyvinyl-transferase (MNXR55980_i), EC 2.5.1.7
   UDP-N-acetyl-alpha-D-glucosamine(2-) + phosphoenolpyruvate <=> UDP-N-acetyl-3-O-(1-carboxylatovinyl)-alpha-D-glucosamine + phosphate  (intracellular)
   Genes: Sez_0682 or Sez_0801
   KEGG R00660

25. UDP-N-acetylmuramate:NADP+ oxidoreductase (MNXR56251_i), EC 1.1.1.158
   H(+) + NADH(2-) + UDP-N-acetyl-3-O-(1-carboxylatovinyl)-alpha-D-glucosamine <=> UDP-N-acetyl-alpha-D-muramate + NAD(+)  (intracellular)
   Genes: Sez_1060
   KEGG R03191

26. UDP-glucose:NAD+ 6-oxidoreductase (MNXR24865_i), EC 1.1.1.22
   H2O + UDP-D-glucose(2-) + 2 NAD(+) <=> 3 H(+) + 2 NADH(2-) + UDP-alpha-D-glucuronate(3-)  (intracellular)
   Genes: Sez_0200
   KEGG R00286

27. UDP-N-acetylmuramate:NADP+ oxidoreductase (MNXR55988_i), EC 1.1.1.158
   H(+) + UDP-N-acetyl-3-O-(1-carboxylatovinyl)-alpha-D-glucosamine + NADPH <=> NADP(+) + UDP-N-acetyl-alpha-D-muramate  (intracellular)
   Genes: Sez_1060
   KEGG R03192

28. N-Acetyl-D-glucosamine 6-phosphate 2-epimerase (MNXR55038_i), EC 5.1.3.9
   N-acetyl-D-glucosamine 6-phosphate <=> N-acetyl-D-mannosamine-6-phosphate  (intracellular)
   Genes: Sez_0241 or Sez_0245
   KEGG R02087

29. D-Mannitol:NAD+ 2-oxidoreductase (MNXR54958_i), EC 4.1.3.3
   pyruvate + N-acetyl-alpha-D-mannosamine <=> N-acetylneuraminate  (intracellular)
   Genes: Sez_0251
   KEGG R01811